671267.0 (lanl/friendlyNets): Streptomycin biosynthesis
Organism: Phocaeicola sartorii
6 reactions and 8 genes.
The model file names no subsystems; reactions are grouped by the subsystem or pathway that their identifiers have in BiGG, VMH, KEGG or MetaCyc, so a group may be only a fragment of its pathway.

1. dTTP:alpha-D-glucose-1-phosphate thymidylyltransferase, EC 2.7.7.24
   Glucose-1-phosphate + TTP => PPi + dTDPglucose  (cytosol)
   Genes: EOS12212.1

2. dTDPglucose 4,6-hydro-lyase, EC 4.2.1.46
   dTDPglucose => H2O + dTDP-4-oxo-6-deoxy-D-glucose  (cytosol)
   Genes: EOS09549.1 or EOS11642.1

3. dTDP-4-dehydro-6-deoxy-D-glucose 3,5-epimerase, EC 5.1.3.13
   dTDP-4-oxo-6-deoxy-D-glucose <=> dTDP-4-oxo-L-rhamnose  (cytosol)
   Genes: EOS09551.1 or EOS12211.1

4. dTDP-6-deoxy-L-mannose:NADP+ 4-oxidoreductase, EC 1.1.1.133
   dTDP-rhamnose + NADP <=> NADPH + H+ + dTDP-4-oxo-L-rhamnose  (cytosol)
   Genes: EOS14313.1

5. 1D-myo-inositol-3-phosphate lyase (isomerizing), EC 5.5.1.4
   D-glucose-6-phosphate <=> Inositol 3-phosphate  (cytosol)
   Genes: EOS13630.1

6. 1D-myo-Inositol 3-phosphate phosphohydrolase, EC 3.1.3.25
   Inositol 3-phosphate + H2O => Phosphate + L-Inositol  (cytosol)
   Genes: EOS10272.1

Genes: EOS09551.1, EOS12211.1, EOS09549.1, EOS11642.1, EOS12212.1, EOS10272.1, EOS13630.1, EOS14313.1